Biosynthesis of nucleotide sugars - Salinigranum rubrum
KEGG pathway srub01250
Organism: Salinigranum rubrum (Prokaryotes > Archaea > Methanobacteriota > Salinigranum)
Projected from a reference pathway through KEGG orthologs, so not all of it need apply to this organism.
Class: Pathway map

## UDP-Glc biosynthesis, Glc => UDP-Glc (module M00549, partly present)
Step 1: alpha-D-Glucose => alpha-D-Glucose 6-phosphate. ATP + alpha-D-Glucose <=> ADP + alpha-D-Glucose 6-phosphate (R01786, EC 2.7.1.2). Catalysed by glucokinase: C2R22_01780.
Step 2: alpha-D-Glucose 6-phosphate => D-Glucose 1-phosphate. D-Glucose 1-phosphate <=> alpha-D-Glucose 6-phosphate (R00959, EC 5.4.2.2). Catalysed by phosphomannomutase / phosphoglucomutase: glmM (C2R22_20720).
Step 3: D-Glucose 1-phosphate => UDP-glucose. Reaction R00289. No gene is listed for this step.

## UDP-GalNAcA biosynthesis, UDP-GlcNAc => UDP-GalNAcA (module M01036, partly present)
Step 1: UDP-N-acetyl-alpha-D-glucosamine => UDP-N-acetyl-2-amino-2-deoxy-D-glucuronate. Reaction R00421. No gene is listed for this step.
Step 2: UDP-N-acetyl-2-amino-2-deoxy-D-glucuronate <=> UDP-N-acetyl-D-galactosaminuronic acid (R08706, EC 5.1.3.45). Catalysed by UDP-N-acetylglucosamine/UDP-N-acetyl-alpha-D-glucosaminouronate 4-epimerase: C2R22_21405.
Step 3: From the substrate of step 1: UDP-N-acetyl-alpha-D-glucosamine <=> UDP-N-acetyl-D-galactosamine (R00418, EC 5.1.3.7). Catalysed by UDP-N-acetylglucosamine/UDP-N-acetyl-alpha-D-glucosaminouronate 4-epimerase: C2R22_21405.
Step 4: UDP-N-acetyl-D-galactosamine => UDP-N-acetyl-D-galactosaminuronic acid. Reaction R06894. No gene is listed for this step.

## Further reactions
* UDP-N-acetyl-alpha-D-glucosamine => UDP-2-acetamido-2,6-dideoxy-beta-L-arabino-hexos-4-ulose. UDP-N-acetyl-alpha-D-glucosamine <=> UDP-2-acetamido-2,6-dideoxy-beta-L-arabino-hexos-4-ulose + H2O (R09697, EC 4.2.1.115). Catalysed by UDP-N-acetylglucosamine 4,6-dehydratase: C2R22_09245.
* D-Fructose 6-phosphate => D-Glucosamine 6-phosphate. L-Glutamine + D-Fructose 6-phosphate <=> L-Glutamate + D-Glucosamine 6-phosphate (R00768, EC 2.6.1.16). Catalysed by glutamine---fructose-6-phosphate transaminase (isomerizing): glmS (C2R22_09240).
* D-Glucose 1-phosphate => dTDP-glucose. dTTP + D-Glucose 1-phosphate <=> Diphosphate + dTDP-glucose (R02328, EC 2.7.7.24). Catalysed by glucose-1-phosphate thymidylyltransferase: C2R22_06915, C2R22_09235, C2R22_14850.
* D-Mannose 6-phosphate <=> D-Mannose 1-phosphate (R01818, EC 5.4.2.8). Catalysed by phosphomannomutase / phosphoglucomutase: glmM.
* dTDP-4-dehydro-beta-L-rhamnose => dTDP-L-rhamnose. dTDP-L-rhamnose + NADP+ <=> dTDP-4-dehydro-beta-L-rhamnose + NADPH + H+ (R02777, EC 1.1.1.133). Catalysed by dTDP-4-dehydrorhamnose reductase: C2R22_09290.
* UDP-glucose => UDP-glucuronate. UDP-glucose + H2O + 2 NAD+ <=> UDP-glucuronate + 2 NADH + 2 H+ (R00286, EC 1.1.1.22). Catalysed by UDPglucose 6-dehydrogenase: C2R22_09335.
* alpha-D-Galactose => alpha-D-Galactose 1-phosphate. ATP + alpha-D-Galactose <=> ADP + alpha-D-Galactose 1-phosphate (R01092, EC 2.7.1.6). Catalysed by galactokinase: galK (C2R22_09080).
* UDP-N-acetyl-alpha-D-glucosamine <=> UDP-N-acetyl-D-mannosamine (R00420, EC 5.1.3.14). Catalysed by UDP-N-acetylglucosamine 2-epimerase (non-hydrolysing): C2R22_14680.
* UDP-glucose <=> UDP-alpha-D-galactose (R00291, EC 5.1.3.2). Catalysed by UDP-glucose 4-epimerase: C2R22_07465, C2R22_09250, C2R22_09295, C2R22_14550, C2R22_14660, C2R22_15495.
* GDP-mannose <=> GDP-L-galactose (R00889, EC 5.1.3.18). Catalysed by GDP-D-mannose 3', 5'-epimerase: C2R22_15490.
* GDP-mannose <=> GDP-L-gulose (R07672, EC 5.1.3.18). Catalysed by GDP-D-mannose 3', 5'-epimerase: C2R22_15490.
* D-Fructose => D-Fructose 6-phosphate. ATP + D-Fructose <=> ADP + D-Fructose 6-phosphate (R00760, EC 2.7.1.4). Catalysed by fructokinase: C2R22_07660.
